iGEL601 (margu2/iGEL604-GEM): Drug metabolism - cytochrome P450
Organism: an organism or community that the file does not name
5 reactions and 2 genes.
The model file names no subsystems; reactions are grouped by the subsystem or pathway that their identifiers have in BiGG, VMH, KEGG or MetaCyc, so a group may be only a fragment of its pathway.

1. alcophosphamide:NAD+ oxidoreductase (R08281)
   NADH + H+ + Aldophosphamide ⇌ NAD+ + Alcophosphamide
   Genes: IB49_13935

2. carboxyphosphamide:NADP+ oxidoreductase (R08283)
   H2O + NADP+ + Aldophosphamide ⇌ NADPH + H+ + Carboxyphosphamide
   Genes: IB49_05715

3. 2-phenyl-1,3-propanediol monocarbamate:NAD+ oxidoreductase (R08306)
   NAD+ + 2-Phenyl-1,3-propanediol monocarbamate ⇌ NADH + H+ + 3-Carbamoyl-2-phenylpropionaldehyde
   Genes: IB49_13935

4. 3-carbamoyl-2-phenylpropionaldehyde:NAD+ oxidoreductase (R08307)
   H2O + NAD+ + 3-Carbamoyl-2-phenylpropionaldehyde → NADH + H+ + 3-Carbamoyl-2-phenylpropionic acid
   Genes: IB49_05715

5. 4-hydroxy-5-phenyltetrahydro-1,3-oxazin-2-one:NAD+ oxidoreductase (R08310)
   NAD+ + 4-Hydroxy-5-phenyltetrahydro-1,3-oxazin-2-one → NADH + H+ + 5-Phenyl-1,3-oxazinane-2,4-dione
   Genes: IB49_13935